Biosynthesis of 12-, 14- and 16-membered macrolides in an organism or community that the file does not name
Subsystem of Model Exported from COBRA Toolbox (ashi198/GSMM_internship), a genome-scale metabolic model of an organism or community that the file does not name. It holds 15 reactions and 5 genes.

- 6 NADPH + 6 H+ + Propanoyl-CoA + 6 (S)-Methylmalonyl-CoA ⇌ H2O + 6 NADP+ + 7 CoA + 6 CO2 + 6-Deoxyerythronolide B in the unknownCompartment1. propanoyl-CoA:(2S)-methylmalonyl-CoA malonyltransferase (cyclizing);, encoded by WP_102336611.1. Included by getKEGGModelForOrganism (using HMMs)
- 7 NADPH + 7 H+ + 2 Malonyl-CoA + 5 Methylmalonyl-CoA + (2S)-Ethylmalonyl-CoA ⇌ 3 H2O + 7 NADP+ + 8 CoA + 8 CO2 + Tylactone in the unknownCompartment1. R06448, encoded by WP_102336611.1. Included by getKEGGModelForOrganism (using HMMs)
- 6 NADPH + 6 H+ + Malonyl-CoA + 6 Methylmalonyl-CoA ⇌ H2O + 6 NADP+ + 7 CoA + 7 CO2 + 8,8a-Deoxyoleandolide in the unknownCompartment1. rxn04314, encoded by WP_102336611.1. Included by getKEGGModelForOrganism (using HMMs)
- NADPH + H+ + 5-Oxoavermectin ''2a'' aglycone → NADP+ + Avermectin B2a aglycone in the unknownCompartment1. rxn04333, encoded by WP_102294884.1. Included by getKEGGModelForOrganism (using HMMs)
- NADPH + H+ + 5-Oxoavermectin ''1a'' aglycone ⇌ NADP+ + Avermectin B1a aglycone in the unknownCompartment1. rxn04334, encoded by WP_102294884.1. Included by getKEGGModelForOrganism (using HMMs)
- NADPH + H+ + 5-Oxoavermectin ''2b'' aglycone → NADP+ + Avermectin B2b aglycone in the unknownCompartment1. rxn04335, encoded by WP_102294884.1. Included by getKEGGModelForOrganism (using HMMs)
- NADPH + H+ + 5-Oxoavermectin ''1b'' aglycone ⇌ NADP+ + Avermectin B1b aglycone in the unknownCompartment1. rxn04336, encoded by WP_102294884.1. Included by getKEGGModelForOrganism (using HMMs)
- 9 NADPH + 9 H+ + 7 Malonyl-CoA + 2-Methylbutanoyl-CoA + 5 Methylmalonyl-CoA → 5 H2O + 9 NADP+ + 13 CoA + 12 CO2 + 6,8a-Seco-6,8a-deoxy-5-oxoavermectin ''2a'' aglycone in the unknownCompartment1. R06480, encoded by WP_102336611.1. Included by getKEGGModelForOrganism (using HMMs)
- 9 NADPH + 9 H+ + 7 Malonyl-CoA + 2-Methylbutanoyl-CoA + 5 Methylmalonyl-CoA ⇌ 6 H2O + 9 NADP+ + 13 CoA + 12 CO2 + 6,8a-Seco-6,8a-deoxy-5-oxoavermectin ''1a'' aglycone in the unknownCompartment1. R06481, encoded by WP_102336611.1. Included by getKEGGModelForOrganism (using HMMs)
- 9 NADPH + 9 H+ + 7 Malonyl-CoA + 2-Methylpropanoyl-CoA + 5 Methylmalonyl-CoA → 5 H2O + 9 NADP+ + 13 CoA + 12 CO2 + 6,8a-Seco-6,8a-deoxy-5-oxoavermectin ''2b'' aglycone in the unknownCompartment1. R06482, encoded by WP_102336611.1. Included by getKEGGModelForOrganism (using HMMs)
- 9 NADPH + 9 H+ + 7 Malonyl-CoA + 2-Methylpropanoyl-CoA + 5 Methylmalonyl-CoA ⇌ 6 H2O + 9 NADP+ + 13 CoA + 12 CO2 + 6,8a-Seco-6,8a-deoxy-5-oxoavermectin ''1b'' aglycone in the unknownCompartment1. R06483, encoded by WP_102336611.1. Included by getKEGGModelForOrganism (using HMMs)
- Erythromycin C + dTDP-L-megosamine ⇌ dTDP + Megalomicin A in the unknownCompartment1. rxn04367, encoded by WP_017107306.1 or WP_102298611.1. Included by getKEGGModelForOrganism (using HMMs)
- NADPH + Oxygen + H+ + Mycinamicin IV ⇌ H2O + NADP+ + Mycinamicin V in the unknownCompartment1. mycinamicin-IV,NADPH:oxygen oxidoreductase (14-hydroxylating), encoded by WP_102295345.1. Included by getKEGGModelForOrganism (using HMMs)
- NADPH + Oxygen + H+ + Mycinamicin V ⇌ H2O + NADP+ + Mycinamicin II in the unknownCompartment1. mycinamicin-V,NADPH:oxygen oxidoreductase (12,13-epoxidizing), encoded by WP_102295345.1. Included by getKEGGModelForOrganism (using HMMs)
- 7 NADPH + 7 H+ + 3 Malonyl-CoA + 5 Methylmalonyl-CoA ⇌ 4 H2O + 7 NADP+ + 8 CoA + 8 CO2 + Protomycinolide IV in the unknownCompartment1. R12660, encoded by WP_102336611.1. Included by getKEGGModelForOrganism (using HMMs)